Photobacterium_sp_A22_bc66_testmultiplegenomes (TheMEMOLab/SalmonMicrobialGenomeAtlas_SMGA): Lysine metabolism
Organism: an organism or community that the file does not name
11 reactions and 9 genes.

1. dihydrodipicolinate synthase (DHDPS)
   L-Aspartate 4-semialdehyde + Pyruvate → 2,3-Dihydrodipicolinate + 2 H2O + H+  (cytosol)
   Genes: Photobacterium_sp._A22_bc66__testmultiplegenomes.RAST.CDS.1066

2. dihydrodipicolinate reductase (NADPH) (DHDPRy), EC 1.3.1.26
   2,3-Dihydrodipicolinate + H+ + NADPH → NADP+ + 2,3,4,5-Tetrahydrodipicolinate  (cytosol)
   Genes: Photobacterium_sp._A22_bc66__testmultiplegenomes.RAST.CDS.3396

3. 2,3,4,5-Tetrahydrodipicolinate:NAD+ oxidoreductase (THDPOR)
   NAD+ + 2,3,4,5-Tetrahydrodipicolinate ⇌ 2,3-Dihydrodipicolinate + H+ + NADH  (cytosol)
   Genes: Photobacterium_sp._A22_bc66__testmultiplegenomes.RAST.CDS.3396

4. tetrahydrodipicolinate succinylase (THDPS), EC 2.3.1.117
   H2O + Succinyl-CoA + 2,3,4,5-Tetrahydrodipicolinate → CoA + N-Succinyl-2-L-amino-6-oxoheptanedioate  (cytosol)
   Genes: Photobacterium_sp._A22_bc66__testmultiplegenomes.RAST.CDS.963

5. succinyldiaminopimelate transaminase (SDPTA), EC 2.6.1.17
   2-Oxoglutarate + N-Succinyl-LL-2,6-diaminoheptanedioate ⇌ L-glutamate + N-Succinyl-2-L-amino-6-oxoheptanedioate  (cytosol)

6. L-2-Amino-6-oxopimelate conversion to 2,3,4,5-Tetrahydrodipicolinate (spontaneous) (L2A6ODs)
   L-2-Amino-6-oxopimelate → H2O + H+ + 2,3,4,5-Tetrahydrodipicolinate  (cytosol)

7. N6-(L-1,3-Dicarboxypropyl)-L-lysine:NAD+ oxidoreductase (SACCD2), EC 1.5.1.7
   H2O + NAD+ + L-saccharopinate(1-) ⇌ 2-Oxoglutarate + H+ + L-lysine + NADH  (cytosol)
   Genes: Photobacterium_sp._A22_bc66__testmultiplegenomes.RAST.CDS.4070 or Photobacterium_sp._A22_bc66__testmultiplegenomes.RAST.CDS.4069

8. Lysine 2,3-aminomutase (EC 5.4.3.2) (LYSAM)
   L-lysine ⇌ (3S)-3,6-Diaminohexanoate  (cytosol)
   Genes: Photobacterium_sp._A22_bc66__testmultiplegenomes.RAST.CDS.158

9. succinyl-diaminopimelate desuccinylase (SDPDS), EC 3.5.1.18
   H2O + N-Succinyl-LL-2,6-diaminoheptanedioate → LL-2,6-Diaminoheptanedioate + Succinate  (cytosol)
   Genes: Photobacterium_sp._A22_bc66__testmultiplegenomes.RAST.CDS.3176

10. diaminopimelate epimerase (DAPE), EC 5.1.1.7
   LL-2,6-Diaminoheptanedioate ⇌ meso-2,6-Diaminoheptanedioate  (cytosol)
   Genes: Photobacterium_sp._A22_bc66__testmultiplegenomes.RAST.CDS.289

11. diaminopimelate decarboxylase (DAPDC), EC 4.1.1.20
   meso-2,6-Diaminoheptanedioate + H+ → CO2 + L-lysine  (cytosol)
   Genes: Photobacterium_sp._A22_bc66__testmultiplegenomes.RAST.CDS.290

Genes: Photobacterium_sp._A22_bc66__testmultiplegenomes.RAST.CDS.290, Photobacterium_sp._A22_bc66__testmultiplegenomes.RAST.CDS.289, Photobacterium_sp._A22_bc66__testmultiplegenomes.RAST.CDS.3396, Photobacterium_sp._A22_bc66__testmultiplegenomes.RAST.CDS.1066, Photobacterium_sp._A22_bc66__testmultiplegenomes.RAST.CDS.158, Photobacterium_sp._A22_bc66__testmultiplegenomes.RAST.CDS.4070, Photobacterium_sp._A22_bc66__testmultiplegenomes.RAST.CDS.4069, Photobacterium_sp._A22_bc66__testmultiplegenomes.RAST.CDS.3176, Photobacterium_sp._A22_bc66__testmultiplegenomes.RAST.CDS.963